SRR9220657.asm1 (Gibbons-Lab/2021_microbiome_course_data): Threonine and Lysine Metabolism
Organism: an organism or community that the file does not name
18 reactions and 32 genes.
The model file names no subsystems; reactions are grouped by the subsystem or pathway that their identifiers have in BiGG, VMH, KEGG or MetaCyc, so a group may be only a fragment of its pathway.

reaction | equation | compartment | EC | gene rule | PMID
Aminopropanol dehydrogenase reversible | Aminoacetone + H+ + NADH ⇌ 1-Aminopropan-2-ol + NAD+ | cytosol | 1.1.1.75, 2.3.1.37 | k141_116_116 | -
Aspartate kinase | L-Aspartate + ATP ⇌ 4-Phospho-L-aspartate + ADP | cytosol | 2.7.2.4 | k141_116_109 or k141_117_169 or k141_94_20 | -
Aspartate-semialdehyde dehydrogenase | L-Aspartate 4-semialdehyde + NADP+ + Phosphate ⇌ 4-Phospho-L-aspartate + H+ + NADPH | cytosol | 1.2.1.11 | k141_151_69 or k141_43_118 | -
L-allo-threonine dehydrogenase | L-Allo-threonine + NADP+ ⇌ L-2-Amino-3-oxobutanoate + H+ + NADPH | cytosol | 1.1.1.381 | k141_85_8 | -
Homoserine dehydrogenase (NADPH) | L-Homoserine + NADP+ ⇌ L-Aspartate 4-semialdehyde + H+ + NADPH | cytosol | 1.1.1.3 | k141_116_109 or k141_117_169 | -
Dihydrodipicolinate synthase | L-Aspartate 4-semialdehyde + Pyruvate → 2,3-Dihydrodipicolinate + 2 H2O + H+ | cytosol | - | k141_10_30 or k141_185_12 | -
Dihydrodipicolinate reductase (NADPH) | 2,3-Dihydrodipicolinate + H+ + NADPH → NADP+ + 2,3,4,5-Tetrahydrodipicolinate | cytosol | 1.3.1.26 | k141_117_197 | -
Tetrahydrodipicolinate succinylase | H2O + Succinyl-CoA + 2,3,4,5-Tetrahydrodipicolinate → CoA + N-Succinyl-2-L-amino-6-oxoheptanedioate | cytosol | 2.3.1.117 | k141_117_327 or k141_56_35 | -
Succinyldiaminopimelate transaminase | 2-Oxoglutarate + N-Succinyl-LL-2,6-diaminoheptanedioate ⇌ L-Glutamate + N-Succinyl-2-L-amino-6-oxoheptanedioate | cytosol | 2.6.1.17 | k141_140_52 or k141_151_115 or k141_183_137 or k141_189_109 or k141_42_132 or k141_43_192 or k141_88_336 | -
Homoserine kinase | ATP + L-Homoserine → ADP + H+ + O-Phospho-L-homoserine | cytosol | 2.7.1.39 | k141_117_170 | -
Threonine synthase | H2O + O-Phospho-L-homoserine → Phosphate + L-Threonine | cytosol | 4.2.3.1 | k141_117_171 | -
Threonine aldolase | L-Threonine → Acetaldehyde + Glycine | cytosol | 4.1.2.48, 4.1.2.5 | k141_0_103 or k141_189_75 | -
Phospho-L-threonine phosphatase (periplasmic) | H2O + L-Threonine O-3-phosphate → Phosphate + L-Threonine | periplasm | 3.1.3 | k141_56_111 or k141_94_50 | -
Succinyl-diaminopimelate desuccinylase | H2O + N-Succinyl-LL-2,6-diaminoheptanedioate → LL-2,6-Diaminoheptanedioate + Succinate | cytosol | 3.5.1.18 | k141_10_37 or k141_88_113 | -
Diaminopimelate epimerase | LL-2,6-Diaminoheptanedioate ⇌ Meso-2,6-Diaminoheptanedioate | cytosol | 5.1.1.7 | k141_121_41 | -
Diaminopimelate decarboxylase | Meso-2,6-Diaminoheptanedioate + H+ → CO2 + L-Lysine | cytosol | 4.1.1.20 | k141_88_162 | -
Lysine decarboxylase | H+ + L-Lysine → 1,5-Diaminopentane + CO2 | cytosol | 4.1.1.18 | k141_117_348 or k141_94_108 or k141_94_123 | -
L-allo-Threonine Aldolase | L-Allo-threonine → Acetaldehyde + Glycine | cytosol | - | k141_0_103 or k141_189_75 | -